1739422.0 (lanl/friendlyNets): Streptomycin biosynthesis
Organism: Streptococcus sp. HMSC065C01
6 reactions and 6 genes.
The model file names no subsystems; reactions are grouped by the subsystem or pathway that their identifiers have in BiGG, VMH, KEGG or MetaCyc, so a group may be only a fragment of its pathway.

- Glucose-1-phosphate + TTP -> PPi + dTDPglucose in the cytosol. dTTP:alpha-D-glucose-1-phosphate thymidylyltransferase (EC 2.7.7.24), encoded by WP_070595009.1.
- dTDPglucose -> H2O + dTDP-4-oxo-6-deoxy-D-glucose in the cytosol. dTDPglucose 4,6-hydro-lyase (EC 4.2.1.46), encoded by WP_003002700.1.
- dTDP-4-oxo-6-deoxy-D-glucose <-> dTDP-4-oxo-L-rhamnose in the cytosol. dTDP-4-dehydro-6-deoxy-D-glucose 3,5-epimerase (EC 5.1.3.13), encoded by WP_070588869.1.
- dTDP-rhamnose + NADP <-> NADPH + H+ + dTDP-4-oxo-L-rhamnose in the cytosol. dTDP-6-deoxy-L-mannose:NADP+ 4-oxidoreductase (EC 1.1.1.133), encoded by WP_049490923.1.
- Inositol 3-phosphate + H2O -> Phosphate + L-Inositol in the cytosol. 1D-myo-Inositol 3-phosphate phosphohydrolase (EC 3.1.3.25), encoded by WP_070595187.1.
- ATP + D-Glucose -> ADP + H+ + D-glucose-6-phosphate in the cytosol. ATP:D-glucose 6-phosphotransferase (EC 2.7.1.1, 2.7.1.2), encoded by WP_070594844.1.